Generated by homology with MetaCyc database (JunGeng/Microbiota-D3): methylerythritol phosphate pathway I
Organism: Lachnospiraceae bacterium 1 4 56FAA
8 reactions and 8 genes.

1. 1-deoxy-D-xylulose-5-phosphate synthase;1-deoxy-D-xylulose 5-phosphate synthase;1-deoxyxylulose-5-phosphate synthase (DXS-RXN), EC 2.2.1.7
   D-glyceraldehyde 3-phosphate + H+ + pyruvate -> CO2 + 1-deoxy-D-xylulose 5-phosphate  (system)
   Genes: WP_009267146.1 or WP_009268753.1

2. 1-deoxy-D-xylulose 5-phosphate reductoisomerase;1-deoxy-D-ribulose 5-phosphate reductoisomerase (DXPREDISOM-RXN), EC 1.1.1.267
   2-C-methyl-D-erythritol 4-phosphate + NADP+ <-> 1-deoxy-D-xylulose 5-phosphate + NADPH + H+  (system)
   Genes: WP_009268599.1

3. 2-C-methyl-D-erythritol 4-phosphate cytidylyltransferase;4-diphosphocytidyl-2C-methyl-D-erythritol synthase (2.7.7.60-RXN), EC 2.7.7.60
   2-C-methyl-D-erythritol 4-phosphate + CTP + H+ -> 4-(cytidine 5'-diphospho)-2-C-methyl-D-erythritol + diphosphate  (system)
   Genes: WP_009269079.1

4. 4-(cytidine 5'-diphospho)-2-C-methyl-D-erythritol kinase;4-diphosphocytidyl-2-C-methyl-D-erythritol kinase (2.7.1.148-RXN), EC 2.7.1.148
   4-(cytidine 5'-diphospho)-2-C-methyl-D-erythritol + ATP -> 2-phospho-4-(cytidine 5'-diphospho)-2-C-methyl-D-erythritol + ADP + H+  (system)
   Genes: WP_009266910.1

5. 2-C-methyl-D-erythritol 2,4-cyclodiphosphate synthase;2C-methyl-D-erythritol 2,4-cyclodiphosphate synthase (RXN0-302), EC 4.6.1.12
   2-phospho-4-(cytidine 5'-diphospho)-2-C-methyl-D-erythritol -> 2-C-methyl-D-erythritol-2,4-cyclodiphosphate + CMP  (system)
   Genes: WP_009266395.1

6. 1-hydroxy-2-methyl-2-(E)-butenyl 4-diphosphate synthase (RXN-15878), EC 1.17.7.3
   2-C-methyl-D-erythritol-2,4-cyclodiphosphate + Reduced-flavodoxins -> (E)-4-hydroxy-3-methylbut-2-en-1-yl diphosphate + Oxidized-flavodoxins + H+ + H2O  (system)
   Genes: WP_009266438.1

7. isopentenyl-diphosphate:NAD(P)+ oxidoreductase (ISPH2-RXN), EC 1.17.7.4
   (E)-4-hydroxy-3-methylbut-2-en-1-yl diphosphate + 2 H+ + 2 Reduced-ferredoxins -> isopentenyl diphosphate + 2 Oxidized-ferredoxins + H2O  (system)
   Genes: WP_009266112.1

8. dimethylallyl-diphosphate:NAD(P)+ oxidoreductase (RXN0-884), EC 1.17.7.4
   (E)-4-hydroxy-3-methylbut-2-en-1-yl diphosphate + 2 H+ + 2 Reduced-ferredoxins -> dimethylallyl diphosphate + 2 Oxidized-ferredoxins + H2O  (system)
   Genes: WP_009266112.1